Inositol phosphate metabolism in Corynebacterium glyciniphilum AJ 3170
Subsystem of KBase model GCF_000626675.1, a genome-scale metabolic model of Corynebacterium glyciniphilum AJ 3170. It holds 3 reactions and 3 genes.
The model file names no subsystems; reactions are grouped by the subsystem or pathway that their identifiers have in BiGG, VMH, KEGG or MetaCyc, so a group may be only a fragment of its pathway.

- H2O + Inositol 1-phosphate -> Phosphate + L-Inositol in the cytosol. 1D-myo-Inositol 1-phosphate phosphohydrolase (EC 3.1.3.25), encoded by CGLY_RS09585 and CGLY_RS08045.
- Inositol 1-phosphate <-> D-glucose-6-phosphate in the cytosol. myo-Inositol-1-phosphate synthase, encoded by CGLY_RS16130.
- H2O + Inositol 4-phosphate -> Phosphate + L-Inositol in the cytosol. 1D-myo-Inositol 4-phosphate phosphohydrolase (EC 3.1.3.25), encoded by CGLY_RS09585 and CGLY_RS08045.